UDP-N-acetylmuramoyl-pentapeptide biosynthesis II (lysine-containing) in an organism or community that the file does not name
Subsystem of L_lactis_3A (DriesClose/Validation-PaRMMoSaHN), a genome-scale metabolic model of an organism or community that the file does not name. It holds 10 reactions and 9 genes.

- L-Glutamate <=> D-Glutamate in the cytosol. glutamate racemase (EC 5.1.1.3), encoded by EABAIN_06890.
- ATP + D-Glutamate + UDP-N-acetylmuramoyl-L-alanine => Phosphate + H+ + ADP + UDP-N-acetylmuramoyl-L-alanyl-D-glutamate in the cytosol. UDP-N-acetylmuramoyl-L-alanine:D-glutamate ligase(ADP-forming) (EC 6.3.2.9), encoded by EABAIN_08265.
- ATP + L-Lysine + UDP-N-acetylmuramoyl-L-alanyl-D-glutamate => Phosphate + H+ + ADP + UDP-N-acetylmuramoyl-L-alanyl-D-glutamyl-L-lysine in the cytosol. UDP-N-acetylmuramoyl-L-alanyl-D-glutamate:L-lysine gamma-ligase (ADP-forming) (EC 6.3.2.7), encoded by EABAIN_09840.
- ATP + Ala-Ala + UDP-N-acetylmuramoyl-L-alanyl-D-glutamyl-L-lysine => Phosphate + H+ + ADP + UDP-N-acetylmuramoyl-L-alanyl-D-glutamyl-L-lysyl-D-alanyl-D-alanine in the cytosol. UDP-N-acetylmuramoyl-L-alanyl-D-glutamyl-L-lysine:alanyl-D-alanine ligase (ADP-forming) (EC 6.3.2.10), encoded by EABAIN_01935.
- Phosphoenolpyruvate + UDP-N-acetylglucosamine => Phosphate + UDP-N-acetylglucosamine enolpyruvate in the cytosol. Phosphoenolpyruvate:UDP-N-acetyl-D-glucosamine 1-carboxyvinyl-transferase (EC 2.5.1.7), encoded by EABAIN_01780 or EABAIN_02595.
- H+ + NADH + UDP-N-acetylglucosamine enolpyruvate => NAD + UDP-MurNAc in the cytosol. UDP-N-acetylmuramate:NADP+ oxidoreductase (EC 1.3.1.98, 1.1.1.158), encoded by EABAIN_06195.
- ATP + L-Alanine + UDP-MurNAc => Phosphate + H+ + ADP + UDP-N-acetylmuramoyl-L-alanine in the cytosol. UDP-N-acetylmuramate:L-alanine ligase (ADP-forming) (EC 6.3.2.8), encoded by EABAIN_11320.
- H+ + NADPH + UDP-N-acetylglucosamine enolpyruvate => NADP + UDP-MurNAc in the cytosol. UDP-N-acetylmuramate:NADP+ oxidoreductase (EC 1.3.1.98, 1.1.1.158), encoded by EABAIN_06195.
- ATP + 2 D-Alanine => Phosphate + H+ + ADP + Ala-Ala in the cytosol. D-AlanineD-Alanine ligase (ADP-forming) (EC 6.3.2.4), encoded by EABAIN_01930.
- ATP + Ala-Ala + UDP-N-acetylmuramoyl-L-alanyl-D-gamma-glutamyl-meso-2-6-diaminopimelate => Phosphate + H+ + ADP + UDP-N-acetylmuramoyl-L-alanyl-D-glutamyl-6-carboxy-L-lysyl-D-alanyl- D-alanine in the cytosol. UDP-N-acetylmuramoyl-L-alanyl-D-glutamyl-meso-2,6-diaminoheptanedioate:D-alanyl-D-alanine ligase(ADP-forming) (EC 6.3.2.10), encoded by EABAIN_01935.